A KEGG organism pathway
Organism: Mesorhizobium sp. M9A.F.Ca.ET.002.03.1.2 (Prokaryotes > Bacteria > Alphaproteobacteria > Mesorhizobium)
The steps and any description are KEGG's general ones. This genome's genes are matched to them by orthology.

Reactions
D-Glucose 1-phosphate <=> D-Glucose 6-phosphate (R08639, EC 5.4.2.2). Catalysed by phosphoglucomutase: EJ066_16925; phosphomannomutase / phosphoglucomutase: EJ066_18255.
1D-myo-Inositol 3-phosphate => myo-Inositol. 1D-myo-Inositol 3-phosphate + H2O <=> myo-Inositol + Orthophosphate (R01187, EC 3.1.3.25). Catalysed by myo-inositol-1(or 4)-monophosphatase: EJ066_05105, EJ066_19965.
myo-Inositol => 2,4,6/3,5-Pentahydroxycyclohexanone. myo-Inositol + NAD+ <=> 2,4,6/3,5-Pentahydroxycyclohexanone + NADH + H+ (R01183, EC 1.1.1.18). Catalysed by myo-inositol 2-dehydrogenase / D-chiro-inositol 1-dehydrogenase: iolG (EJ066_08980).
D-Glucose => D-Glucose 6-phosphate. ATP + D-Glucose <=> ADP + D-Glucose 6-phosphate (R00299, EC 2.7.1.2). Catalysed by glucokinase: EJ066_07375; glucokinase: EJ066_04085.

The pathway described above: Streptomycin biosynthesis - Mesorhizobium sp. M9A.F.Ca.ET.002.03.1.2
KEGG pathway mesm00521
Class: Metabolism > Biosynthesis of other secondary metabolites
